Glycerophospholipid metabolism in Streptococcus agalactiae MRI Z1 216
Subsystem of AGORA2 Streptococcus agalactiae MRI Z1 216, a genome-scale metabolic model of Streptococcus agalactiae MRI Z1 216, version 2.01. It holds 132 reactions and 42 genes.

1. 14-methyl-hexa-decanoyl-ACP[acyl-carrier-protein] transferase (AIHPDCOATA), EC 2.3.1.180
   14-methyl-hexa-decanoyl-ACP + CoA <-> acyl carrier protein + fa12coa,Anteiso-C17:0 CoA Anteisoheptadecanoyl-CoA  (cytosol)
   Genes: SAG0164_RS14290 or WP_001044784.1

2. 2-methylbutanoyl-CoA[acyl-carrier-protein] transferase (2MBCOATA), EC 2.3.1.180
   2-methylbutanoyl-CoA(4-) + acyl carrier protein <-> 2-methylbutanoyl-ACP,2-methylbutyryl-ACP + CoA  (cytosol)
   Genes: SAG0164_RS14290 or WP_001044784.1

3. 12-methyl-tetra-decanoyl-ACP[acyl-carrier-protein] transferase (AIPDCOATA), EC 2.3.1.180
   12-methyl-tetra-decanoyl-ACP + CoA <-> acyl carrier protein + fa4coa,Anteiso-C15:0 CoA Anteisopentadecanoyl-CoA  (cytosol)
   Genes: WP_001044784.1 or SAG0164_RS14290

4. 2-methylpropionyl-CoA[acyl-carrier-protein] transferase (IBCOATA), EC 2.3.1.180
   acyl carrier protein + isobutyryl-CoA(4-) <-> 2-methylpropionyl-ACP,isobutyryl-ACP + CoA  (cytosol)
   Genes: SAG0164_RS14290 or WP_001044784.1

5. 14-methyl-pentadecanoyl-ACP[acyl-carrier-protein] transferase (IHDCOATA), EC 2.3.1.180
   14-methyl-pentadecanoyl-ACP + CoA <-> acyl carrier protein + fa6coa,Iso-C16:0 CoA Isohexadecanoyl-CoA  (cytosol)
   Genes: WP_001044784.1 or SAG0164_RS14290

6. 15-methyl-hexa-decanoyl-ACP[acyl-carrier-protein] transferase (IHPDCOATA), EC 2.3.1.180
   15-methyl-hexa-decanoyl-ACP + CoA <-> acyl carrier protein + fa11coa, Iso-C17:0 CoA Isoheptadecanoyl-CoA  (cytosol)
   Genes: SAG0164_RS14290 or WP_001044784.1

7. 13-methyl-tetra-decanoyl-ACP[acyl-carrier-protein] transferase (IPDCOATA), EC 2.3.1.180
   13-methyl-tetra-decanoyl-ACP + CoA <-> acyl carrier protein + fa3coa,Iso-C15:0 CoA Isopentadecanoyl-CoA  (cytosol)
   Genes: SAG0164_RS14290 or WP_001044784.1

8. 12-methyl-tridecanoyl-ACP[acyl-carrier-protein] transferase (ITDCOATA), EC 2.3.1.180
   12-methyl-tridecanoyl-ACP + CoA <-> acyl carrier protein + fa1coa,Iso-C14:0 CoA Isotetradecanoyl-CoA  (cytosol)
   Genes: SAG0164_RS14290 or WP_001044784.1

9. 3-methylbutanoyl-CoA[acyl-carrier-protein] transferase (IVCOATA), EC 2.3.1.180
   acyl carrier protein + Isovaleryl-CoA <-> 3-methylbutanoyl-ACP,isovaleryl-ACP + CoA  (cytosol)
   Genes: SAG0164_RS14290 or WP_001044784.1

10. hexadecanoyl-ACP[acyl-carrier-protein] transferase (PMTCOATA), EC 2.3.1.180
   CoA + Palmitoyl-ACP (n-C16:0ACP) <-> acyl carrier protein + Palmitoyl-CoA (n-C16:0CoA)  (cytosol)
   Genes: WP_001044784.1 or SAG0164_RS14290

11. stearyl-ACP[acyl-carrier-protein] transferase (STCOATA), EC 2.3.1.180
   CoA + Octadecanoyl-ACP (n-C18:0ACP) <-> acyl carrier protein + Stearoyl-CoA (n-C18:0CoA)  (cytosol)
   Genes: SAG0164_RS14290 or WP_001044784.1

12. tetradecanoyl-ACP[acyl-carrier-protein] transferase (TDCOATA), EC 2.3.1.180
   CoA + Myristoyl-ACP (n-C14:0ACP) <-> acyl carrier protein + Tetradecanoyl-CoA (n-C14:0CoA)  (cytosol)
   Genes: SAG0164_RS14290 or WP_001044784.1

13. myristoyl-1-acylglycerol-3-phosphate O-acyltransferase (ACOAAGPAT140), EC 2.3.1.51
   1-tetradecanoyl-sn-glycerol 3-phosphate + Tetradecanoyl-CoA (n-C14:0CoA) -> CoA + 1,2-ditetradecanoyl-sn-glycerol 3-phosphate  (cytosol)
   Genes: SAG0164_RS15245

14. CDP-diacylglycerol synthetase (n-C14:0) (DASYN140), EC 2.7.7.41
   CTP + H+ + 1,2-ditetradecanoyl-sn-glycerol 3-phosphate -> CDP-1,2-ditetradecanoylglycerol + Diphosphate  (cytosol)
   Genes: SAG0164_RS23115 or SAG0164_RS14110 or QOR44_RS09075

15. Phosphatidylglycerol synthase (n-C14:0) (PGSA140), EC 2.7.8.5
   CDP-1,2-ditetradecanoylglycerol + Glycerol 3-phosphate -> CMP + H+ + Phosphatidylglycerophosphate (ditetradecanoyl, n-C14:0)  (cytosol)
   Genes: SAG0164_RS19195 or WP_000239225.1

16. phosphatidylglycerol phosphate phosphatase (n-C14:0) (PGPP140), EC 3.1.3.27
   H2O + Phosphatidylglycerophosphate (ditetradecanoyl, n-C14:0) -> Phosphatidylglycerol (ditetradecanoyl, n-C14:0) + phosphate  (cytosol)
   Genes: SAG0164_RS22480

17. myristoyl-cardiolipin synthase (CLPNS140), EC 2.7.8.-
   2 Phosphatidylglycerol (ditetradecanoyl, n-C14:0) <-> cardiolipin (tetratetradecanoyl, n-C14:0) + Glycerol  (cytosol)
   Genes: SAG0164_RS18140

18. palmitoyl-cardiolipin synthase (CLPNS160), EC 2.7.8.-
   2 Phosphatidylglycerol (dihexadecanoyl, n-C16:0) <-> cardiolipin (tetrahexadecanoyl, n-C16:0) + Glycerol  (cytosol)
   Genes: SAG0164_RS18140

19. stearoyl-cardiolipin synthase (CLPNS180), EC 2.7.8.-
   2 Phosphatidylglycerol (dioctadecanoyl, n-C18:0) <-> cardiolipin (tetraoctadecanoyl, n-C18:0) + Glycerol  (cytosol)
   Genes: SAG0164_RS18140

20. anteisopentadecanoyl-cardiolipin synthase (CLPNSAI15), EC 2.7.8.-
   2 Phosphatidylglycerol (12-methyl-tetradecanoyl, anteiso-C15) <-> cardiolipin (12-methyl-tetradecanoyl, anteiso-C15) + Glycerol  (cytosol)
   Genes: SAG0164_RS18140

21. anteisoheptadecanoyl-cardiolipin synthase (CLPNSAI17), EC 2.7.8.-
   2 Phosphatidylglycerol (14-methyl-hexadecanoyl, anteiso-C17) <-> cardiolipin (14-methyl-hexadecanoyl, anteiso-C17) + Glycerol  (cytosol)
   Genes: SAG0164_RS18140

22. isotetradecanoyl-cardiolipin synthase (CLPNSI14), EC 2.7.8.-
   2 Phosphatidylglycerol (12-methyltridecanoyl, iso-C14) <-> cardiolipin (12-methyl-tridecanoyl, iso-C14) + Glycerol  (cytosol)
   Genes: SAG0164_RS18140

23. isopentadecanoyl-cardiolipin synthase (CLPNSI15), EC 2.7.8.-
   2 Phosphatidylglycerol (13-methyltetradecanoyl, iso-C15) <-> cardiolipin (13-methyl-tetradecanoyl, iso-C15) + Glycerol  (cytosol)
   Genes: SAG0164_RS18140

24. isohexadecanoyl-cardiolipin synthase (CLPNSI16), EC 2.7.8.-
   2 Phosphatidylglycerol (14-methylpentadecanoyl, iso-C16) <-> cardiolipin (14-methyl-pentadecanoyl, iso-C16) + Glycerol  (cytosol)
   Genes: SAG0164_RS18140

25. isoheptadecanoyl-cardiolipin synthase (CLPNSI17), EC 2.7.8.-
   2 Phosphatidylglycerol (15-methyl-hexadecanoyl, iso-C17) <-> cardiolipin (15-methyl-hexadecanoyl, iso-C17) + Glycerol  (cytosol)
   Genes: SAG0164_RS18140

26. Glycerol dehydrogenase (GLYCDx), EC 1.1.1.6
   Glycerol + NAD+ -> glycerone + H+ + NADH  (cytosol)
   Genes: (QOR44_RS01865 or SAG0164_RS13195 or SAG0164_RS21055 or QOR44_RS09470) or (QOR44_RS01865 or QOR44_RS09470 or SAG0164_RS13195 or SAG0164_RS21055)

27. Glycerol Kinase (GLYK), EC 2.7.1.30
   ATP + Glycerol -> ADP + Glycerol 3-phosphate + H+  (cytosol)
   Genes: glpK or SAG0164_RS18405

28. glycerol-3-phosphate acyltransferase (C12:0) (G3PAT120), EC 2.3.1.15
   Dodecanoyl-ACP (n-C12:0ACP) + Glycerol 3-phosphate -> 1-acyl-sn-glycerol 3-phosphate(2-) + acyl carrier protein  (cytosol)
   Genes: WP_001021318.1 or (SAG0164_RS20485 and SAG0164_RS18565)

29. 1-tetradecanoyl-sn-glycerol 3-phosphate O-acyltransferase (n-C12:0) (AGPAT120), EC 2.3.1.51
   1-acyl-sn-glycerol 3-phosphate(2-) + Dodecanoyl-ACP (n-C12:0ACP) -> acyl carrier protein + 1,2-didodecanoyl-sn-glycerol 3-phosphate  (cytosol)
   Genes: SAG0164_RS15245

30. CDP-diacylglycerol synthetase (n-C12:0) (DASYN120), EC 2.7.7.41
   CTP + H+ + 1,2-didodecanoyl-sn-glycerol 3-phosphate -> CDP-1,2-didodecanoylglycerol + Diphosphate  (cytosol)
   Genes: SAG0164_RS23115 or QOR44_RS09075 or SAG0164_RS14110

31. Phosphatidylglycerol synthase (n-C12:0) (PGSA120), EC 2.7.8.5
   CDP-1,2-didodecanoylglycerol + Glycerol 3-phosphate -> CMP + H+ + Phosphatidylglycerophosphate (didodecanoyl, n-C12:0)  (cytosol)
   Genes: WP_000239225.1 or SAG0164_RS19195

32. phosphatidylglycerol phosphate phosphatase (n-C14:0) (PGPP120), EC 3.1.3.27
   H2O + Phosphatidylglycerophosphate (didodecanoyl, n-C12:0) -> Phosphatidylglycerol (didodecanoyl, n-C12:0) + phosphate  (cytosol)
   Genes: SAG0164_RS22480

33. glycerol-3-phosphate acyltransferase (C14:0) (G3PAT140), EC 2.3.1.15
   Glycerol 3-phosphate + Myristoyl-ACP (n-C14:0ACP) -> 1-tetradecanoyl-sn-glycerol 3-phosphate + acyl carrier protein  (cytosol)
   Genes: WP_001021318.1 or (SAG0164_RS20485 and SAG0164_RS18565)

34. 1-tetradecanoyl-sn-glycerol 3-phosphate O-acyltransferase (n-C14:0) (AGPAT140), EC 2.3.1.51
   1-tetradecanoyl-sn-glycerol 3-phosphate + Myristoyl-ACP (n-C14:0ACP) -> acyl carrier protein + 1,2-ditetradecanoyl-sn-glycerol 3-phosphate  (cytosol)
   Genes: SAG0164_RS15245

35. glycerol-3-phosphate acyltransferase (C14:1) (G3PAT141), EC 2.3.1.15
   Glycerol 3-phosphate + cis-tetradec-7-enoyl-[acyl-carrier protein] (n-C14:1) -> 1-tetradec-7-enoyl-sn-glycerol 3-phosphate + acyl carrier protein  (cytosol)
   Genes: WP_001021318.1 or (SAG0164_RS20485 and SAG0164_RS18565)

36. 1-tetradec-7-enoyl-sn-glycerol 3-phosphate O-acyltransferase (n-C14:1) (AGPAT141), EC 2.3.1.51
   1-tetradec-7-enoyl-sn-glycerol 3-phosphate + cis-tetradec-7-enoyl-[acyl-carrier protein] (n-C14:1) -> acyl carrier protein + 1,2-ditetradec-7-enoyl-sn-glycerol 3-phosphate  (cytosol)
   Genes: SAG0164_RS15245

37. CDP-diacylglycerol synthetase (n-C14:1) (DASYN141), EC 2.7.7.41
   CTP + H+ + 1,2-ditetradec-7-enoyl-sn-glycerol 3-phosphate -> CDP-1,2-ditetradec-7-enoylglycerol + Diphosphate  (cytosol)
   Genes: SAG0164_RS23115 or SAG0164_RS14110 or QOR44_RS09075

38. Phosphatidylglycerol synthase (n-C14:1) (PGSA141), EC 2.7.8.5
   CDP-1,2-ditetradec-7-enoylglycerol + Glycerol 3-phosphate -> CMP + H+ + Phosphatidylglycerophosphate (ditetradec-7-enoyl, n-C14:1)  (cytosol)
   Genes: SAG0164_RS19195 or WP_000239225.1

39. phosphatidylglycerol phosphate phosphatase (n-C14:1) (PGPP141), EC 3.1.3.27
   H2O + Phosphatidylglycerophosphate (ditetradec-7-enoyl, n-C14:1) -> Phosphatidylglycerol (ditetradec-7-enoyl, n-C14:1) + phosphate  (cytosol)
   Genes: SAG0164_RS22480

40. glycerol-3-phosphate acyltransferase (C16:0) (G3PAT160), EC 2.3.1.15
   Glycerol 3-phosphate + Palmitoyl-ACP (n-C16:0ACP) -> 1-hexadecanoyl-sn-glycerol 3-phosphate + acyl carrier protein  (cytosol)
   Genes: WP_001021318.1 or (SAG0164_RS20485 and SAG0164_RS18565)

41. palmitoyl-1-acylglycerol-3-phosphate O-acyltransferase (ACOAAGPAT160), EC 2.3.1.51
   1-hexadecanoyl-sn-glycerol 3-phosphate + Palmitoyl-CoA (n-C16:0CoA) -> CoA + 1,2-dihexadecanoyl-sn-glycerol 3-phosphate  (cytosol)
   Genes: SAG0164_RS15245

42. CDP-diacylglycerol synthetase (n-C16:0) (DASYN160), EC 2.7.7.41
   CTP + H+ + 1,2-dihexadecanoyl-sn-glycerol 3-phosphate -> CDP-1,2-dihexadecanoylglycerol + Diphosphate  (cytosol)
   Genes: SAG0164_RS23115 or SAG0164_RS14110 or QOR44_RS09075

43. Phosphatidylglycerol synthase (n-C16:0) (PGSA160), EC 2.7.8.5
   CDP-1,2-dihexadecanoylglycerol + Glycerol 3-phosphate -> CMP + H+ + Phosphatidylglycerophosphate (dihexadecanoyl, n-C16:0)  (cytosol)
   Genes: SAG0164_RS19195 or WP_000239225.1

44. phosphatidylglycerol phosphate phosphatase (n-C16:0) (PGPP160), EC 3.1.3.27
   H2O + Phosphatidylglycerophosphate (dihexadecanoyl, n-C16:0) -> Phosphatidylglycerol (dihexadecanoyl, n-C16:0) + phosphate  (cytosol)
   Genes: SAG0164_RS22480

45. 1-hexadecanoyl-sn-glycerol 3-phosphate O-acyltransferase (n-C16:0) (AGPAT160), EC 2.3.1.51
   1-hexadecanoyl-sn-glycerol 3-phosphate + Palmitoyl-ACP (n-C16:0ACP) -> acyl carrier protein + 1,2-dihexadecanoyl-sn-glycerol 3-phosphate  (cytosol)
   Genes: SAG0164_RS15245

46. glycerol-3-phosphate acyltransferase (C16:1) (G3PAT161), EC 2.3.1.15
   Glycerol 3-phosphate + cis-hexadec-9-enoyl-[acyl-carrier protein] (n-C16:1) -> 1-hexadec-9-enoyl-sn-glycerol 3-phosphate + acyl carrier protein  (cytosol)
   Genes: WP_001021318.1 or (SAG0164_RS18565 and SAG0164_RS20485)

47. 1-hexadec-7-enoyl-sn-glycerol 3-phosphate O-acyltransferase (n-C16:1) (AGPAT161), EC 2.3.1.51
   1-hexadec-9-enoyl-sn-glycerol 3-phosphate + cis-hexadec-9-enoyl-[acyl-carrier protein] (n-C16:1) -> acyl carrier protein + 1,2-dihexadec-9-enoyl-sn-glycerol 3-phosphate  (cytosol)
   Genes: SAG0164_RS15245

48. CDP-diacylglycerol synthetase (n-C16:1) (DASYN161), EC 2.7.7.41
   CTP + H+ + 1,2-dihexadec-9-enoyl-sn-glycerol 3-phosphate -> CDP-1,2-dihexadec-9-enoylglycerol + Diphosphate  (cytosol)
   Genes: QOR44_RS09075 or SAG0164_RS14110 or SAG0164_RS23115

49. Phosphatidylglycerol synthase (n-C16:1) (PGSA161), EC 2.7.8.5
   CDP-1,2-dihexadec-9-enoylglycerol + Glycerol 3-phosphate -> CMP + H+ + Phosphatidylglycerophosphate (dihexadec-9-enoyl, n-C16:1)  (cytosol)
   Genes: SAG0164_RS19195 or WP_000239225.1

50. phosphatidylglycerol phosphate phosphatase (n-C16:1) (PGPP161), EC 3.1.3.27
   H2O + Phosphatidylglycerophosphate (dihexadec-9-enoyl, n-C16:1) -> Phosphatidylglycerol (dihexadec-9-enoyl, n-C16:1) + phosphate  (cytosol)
   Genes: SAG0164_RS22480

51. glycerol-3-phosphate acyltransferase (C18:0) (G3PAT180), EC 2.3.1.15
   Glycerol 3-phosphate + Octadecanoyl-ACP (n-C18:0ACP) -> 1-octadecanoyl-sn-glycerol 3-phosphate + acyl carrier protein  (cytosol)
   Genes: WP_001021318.1 or (SAG0164_RS18565 and SAG0164_RS20485)

52. stearoyl-1-acylglycerol-3-phosphate O-acyltransferase (ACOAAGPAT180), EC 2.3.1.51
   1-octadecanoyl-sn-glycerol 3-phosphate + Stearoyl-CoA (n-C18:0CoA) -> CoA + 1,2-dioctadecanoyl-sn-glycerol 3-phosphate  (cytosol)
   Genes: SAG0164_RS15245

53. CDP-diacylglycerol synthetase (n-C18:0) (DASYN180), EC 2.7.7.41
   CTP + H+ + 1,2-dioctadecanoyl-sn-glycerol 3-phosphate -> CDP-1,2-dioctadecanoylglycerol + Diphosphate  (cytosol)
   Genes: SAG0164_RS14110 or QOR44_RS09075 or SAG0164_RS23115

54. Phosphatidylglycerol synthase (n-C18:0) (PGSA180), EC 2.7.8.5
   CDP-1,2-dioctadecanoylglycerol + Glycerol 3-phosphate -> CMP + H+ + Phosphatidylglycerophosphate (dioctadecanoyl, n-C18:0)  (cytosol)
   Genes: SAG0164_RS19195 or WP_000239225.1

55. phosphatidylglycerol phosphate phosphatase (n-C18:0) (PGPP180), EC 3.1.3.27
   H2O + Phosphatidylglycerophosphate (dioctadecanoyl, n-C18:0) -> Phosphatidylglycerol (dioctadecanoyl, n-C18:0) + phosphate  (cytosol)
   Genes: SAG0164_RS22480

56. Phosphatidylserine syntase (n-C18:0) (PSSA180), EC 2.7.8.8
   CDP-1,2-dioctadecanoylglycerol + L-serine -> CMP + H+ + phosphatidylserine (dioctadecanoyl, n-C18:0)  (cytosol)

57. Phosphatidylserine decarboxylase (n-C18:0) (PSD180), EC 4.1.1.65
   H+ + phosphatidylserine (dioctadecanoyl, n-C18:0) -> CO2 + phosphatidylethanolamine (dioctadecanoyl, n-C18:0)  (cytosol)

58. Phosphatidate phosphatase (n-C18:0) (PAPA180), EC 3.1.3.4
   H2O + 1,2-dioctadecanoyl-sn-glycerol 3-phosphate -> 1,2-Diacyl-sn-glycerol (dioctadecanoyl, n-C18:0) + phosphate  (cytosol)

59. diacylglycerol kinase (n-C18:0) (DAGK180), EC 2.7.1.107
   1,2-Diacyl-sn-glycerol (dioctadecanoyl, n-C18:0) + ATP -> ADP + H+ + 1,2-dioctadecanoyl-sn-glycerol 3-phosphate  (cytosol)
   Genes: WP_000833755.1 or WP_000744285.1 or SAG0164_RS21305

60. 1-octadecanoyl-sn-glycerol 3-phosphate O-acyltransferase (n-C18:0) (AGPAT180), EC 2.3.1.51
   1-octadecanoyl-sn-glycerol 3-phosphate + Octadecanoyl-ACP (n-C18:0ACP) -> acyl carrier protein + 1,2-dioctadecanoyl-sn-glycerol 3-phosphate  (cytosol)
   Genes: SAG0164_RS15245

61. glycerol-3-phosphate acyltransferase (C18:1) (G3PAT181), EC 2.3.1.15
   Glycerol 3-phosphate + cis-octadec-11-enoyl-[acyl-carrier protein] (n-C18:1) -> 1-octadec-11-enoyl-sn-glycerol 3-phosphate + acyl carrier protein  (cytosol)
   Genes: WP_001021318.1 or (SAG0164_RS20485 and SAG0164_RS18565)

62. 1-octadec-7-enoyl-sn-glycerol 3-phosphate O-acyltransferase (n-C18:1) (AGPAT181), EC 2.3.1.51
   1-octadec-11-enoyl-sn-glycerol 3-phosphate + cis-octadec-11-enoyl-[acyl-carrier protein] (n-C18:1) -> acyl carrier protein + 1,2-dioctadec-11-enoyl-sn-glycerol 3-phosphate  (cytosol)
   Genes: SAG0164_RS15245

63. CDP-diacylglycerol synthetase (n-C18:1) (DASYN181), EC 2.7.7.41
   CTP + H+ + 1,2-dioctadec-11-enoyl-sn-glycerol 3-phosphate -> CDP-1,2-dioctadec-11-enoylglycerol + Diphosphate  (cytosol)
   Genes: SAG0164_RS14110 or QOR44_RS09075 or SAG0164_RS23115

64. Phosphatidylglycerol synthase (n-C18:1) (PGSA181), EC 2.7.8.5
   CDP-1,2-dioctadec-11-enoylglycerol + Glycerol 3-phosphate -> CMP + H+ + Phosphatidylglycerophosphate (dioctadec-11-enoyl, n-C18:1)  (cytosol)
   Genes: SAG0164_RS19195 or WP_000239225.1

65. phosphatidylglycerol phosphate phosphatase (n-C18:1) (PGPP181), EC 3.1.3.27
   H2O + Phosphatidylglycerophosphate (dioctadec-11-enoyl, n-C18:1) -> Phosphatidylglycerol (dioctadec-11-enoyl, n-C18:1) + phosphate  (cytosol)
   Genes: SAG0164_RS22480

66. anteisopentadecanoyl-glycerol-3-phosphate O-acyltransferase (G3PATAI15), EC 2.3.1.15
   fa4coa,Anteiso-C15:0 CoA Anteisopentadecanoyl-CoA + Glycerol 3-phosphate + H+ -> 1-anteisopentadecanoyl-sn-glycerol 3-phosphate (12-methyl-tetradecanoyl, anteiso-C15) + CoA  (cytosol)
   Genes: WP_001021318.1 or (SAG0164_RS18565 and SAG0164_RS20485)

67. anteisopentadecanoyl-1-acylglycerol-3-phosphate O-acyltransferase (ACOAAGPATAI15), EC 2.3.1.51
   1-anteisopentadecanoyl-sn-glycerol 3-phosphate (12-methyl-tetradecanoyl, anteiso-C15) + fa4coa,Anteiso-C15:0 CoA Anteisopentadecanoyl-CoA -> CoA + H+ + 1,2-dianteisopentadecanoyl-sn-glycerol 3-phosphate (12-methyl-tetradecanoyl, anteiso-C15)  (cytosol)
   Genes: SAG0164_RS15245

68. anteisopentadecanoyl-phosphatidate cytidylyltransferase (DASYNAI15), EC 2.7.7.41
   CTP + H+ + 1,2-dianteisopentadecanoyl-sn-glycerol 3-phosphate (12-methyl-tetradecanoyl, anteiso-C15) -> CDP-1,2-dianteisopentadecanoylglycerol (12-methyl-tetradecanoyl, anteiso-C15) + Diphosphate  (cytosol)
   Genes: SAG0164_RS23115 or QOR44_RS09075 or SAG0164_RS14110

69. anteisopentadecanoyl-CDPdiacylglycerolsn-glycerol-3-phosphate 3-phosphatidyltransferase (PGSAAI15), EC 2.7.8.5
   CDP-1,2-dianteisopentadecanoylglycerol (12-methyl-tetradecanoyl, anteiso-C15) + Glycerol 3-phosphate -> CMP + H+ + Phosphatidylglycerophosphate (12-methyl-tetradecanoyl, anteiso-C15)  (cytosol)
   Genes: WP_000239225.1 or SAG0164_RS19195

70. anteisopentadecanoyl-Phosphatidylglycerophosphate phosphohydrolase (PGPPAI15), EC 3.1.3.27
   H2O + Phosphatidylglycerophosphate (12-methyl-tetradecanoyl, anteiso-C15) -> Phosphatidylglycerol (12-methyl-tetradecanoyl, anteiso-C15) + phosphate  (cytosol)
   Genes: SAG0164_RS22480

71. anteisoheptadecanoyl-glycerol-3-phosphate O-acyltransferase (G3PATAI17), EC 2.3.1.15
   fa12coa,Anteiso-C17:0 CoA Anteisoheptadecanoyl-CoA + Glycerol 3-phosphate -> 1-anteisoheptadecanoyl-sn-glycerol 3-phosphate (14-methyl-hexadecanoyl, anteiso-C17) + CoA  (cytosol)
   Genes: WP_001021318.1 or (SAG0164_RS18565 and SAG0164_RS20485)

72. anteisoheptadecanoyl-1-acylglycerol-3-phosphate O-acyltransferase (ACOAAGPATAI17), EC 2.3.1.51
   1-anteisoheptadecanoyl-sn-glycerol 3-phosphate (14-methyl-hexadecanoyl, anteiso-C17) + fa12coa,Anteiso-C17:0 CoA Anteisoheptadecanoyl-CoA -> CoA + 1,2-dianteisoheptadecanoyl-sn-glycerol 3-phosphate (14-methyl-hexadecanoyl, anteiso-C17)  (cytosol)
   Genes: SAG0164_RS15245

73. anteisoheptadecanoyl-phosphatidate cytidylyltransferase (DASYNAI17), EC 2.7.7.41
   CTP + H+ + 1,2-dianteisoheptadecanoyl-sn-glycerol 3-phosphate (14-methyl-hexadecanoyl, anteiso-C17) -> CDP-1,2-dianteisoheptadecanoylglycerol (14-methyl-hexadecanoyl, anteiso-C17) + Diphosphate  (cytosol)
   Genes: SAG0164_RS23115 or QOR44_RS09075 or SAG0164_RS14110

74. anteisoheptadecanoyl-CDPdiacylglycerolsn-glycerol-3-phosphate 3-phosphatidyltransferase (PGSAAI17), EC 2.7.8.5
   CDP-1,2-dianteisoheptadecanoylglycerol (14-methyl-hexadecanoyl, anteiso-C17) + Glycerol 3-phosphate -> CMP + H+ + Phosphatidylglycerophosphate (14-methyl-hexadecanoyl, anteiso-C17)  (cytosol)
   Genes: WP_000239225.1 or SAG0164_RS19195

75. anteisoheptadecanoyl-Phosphatidylglycerophosphate phosphohydrolase (PGPPAI17), EC 3.1.3.27
   H2O + Phosphatidylglycerophosphate (14-methyl-hexadecanoyl, anteiso-C17) -> Phosphatidylglycerol (14-methyl-hexadecanoyl, anteiso-C17) + phosphate  (cytosol)
   Genes: SAG0164_RS22480

76. anteisoheptadecanoyl-CDPdiacylglycerol-serine O-phosphatidyltransferase (PSSAAI17), EC 2.7.8.8
   CDP-1,2-dianteisoheptadecanoylglycerol (14-methyl-hexadecanoyl, anteiso-C17) + L-serine -> CMP + H+ + Phosphatidylserine (14-methyl-hexadecanoyl, anteiso-C17)  (cytosol)

77. anteisoheptadecanoyl-phosphatidylserine decarboxylase (PSDAI17), EC 4.1.1.65
   H+ + Phosphatidylserine (14-methyl-hexadecanoyl, anteiso-C17) -> CO2 + Phosphatidylethanolamine (14-methyl-hexadecanoyl, anteiso-C17)  (cytosol)

78. anteisoheptadecanoyl-phosphatidic acid phosphatase (PAAI17P), EC 3.1.3.4
   H2O + 1,2-dianteisoheptadecanoyl-sn-glycerol 3-phosphate (14-methyl-hexadecanoyl, anteiso-C17) -> 1,2-Dianteisoheptadecanoyl-sn-glycerol + phosphate  (cytosol)

79. anteisoheptadecanoyl-UDP-glucosyltransferase (monoglucosyl) (AIHDUDPMG)
   1,2-Dianteisoheptadecanoyl-sn-glycerol + UDPglucose <-> H+ + Monoglucosyl-1,2 dianteisoheptadecanoylglycerol + UDP  (cytosol)

80. anteisoheptadecanoyl-UDP-glucosyltransferase (diglucosyl) (AIHDUPDG)
   Monoglucosyl-1,2 dianteisoheptadecanoylglycerol + UDPglucose <-> Diglucosyl-1,2 dianteisoheptadecanoylglycerol + H+ + UDP  (cytosol)

81. anteisoheptadecanoyl-Diacylglycerol kinase (IAHDGK), EC 2.7.1.107
   1,2-Dianteisoheptadecanoyl-sn-glycerol + ATP -> ADP + H+ + 1,2-dianteisoheptadecanoyl-sn-glycerol 3-phosphate (14-methyl-hexadecanoyl, anteiso-C17)  (cytosol)
   Genes: WP_000744285.1 or SAG0164_RS21305 or WP_000833755.1

82. isotetradecanoyl-glycerol-3-phosphate O-acyltransferase (G3PATI14), EC 2.3.1.15
   Glycerol 3-phosphate + H+ + fa1coa,Iso-C14:0 CoA Isotetradecanoyl-CoA -> 1-isotetradecanoyl-sn-glycerol 3-phosphate (12-methyl-tridecanoyl, iso-C14) + CoA  (cytosol)
   Genes: WP_001021318.1 or (SAG0164_RS18565 and SAG0164_RS20485)

83. isotetradecanoyl-1-acylglycerol-3-phosphate O-acyltransferase (ACOAAGPATI14), EC 2.3.1.51
   1-isotetradecanoyl-sn-glycerol 3-phosphate (12-methyl-tridecanoyl, iso-C14) + fa1coa,Iso-C14:0 CoA Isotetradecanoyl-CoA -> CoA + H+ + 1,2-diisotetradecanoyl-sn-glycerol 3-phosphate (12-methyl-tridecanoyl, iso-C14)  (cytosol)
   Genes: SAG0164_RS15245

84. isotetradecanoyl-phosphatidate cytidylyltransferase (DASYNI14), EC 2.7.7.41
   CTP + H+ + 1,2-diisotetradecanoyl-sn-glycerol 3-phosphate (12-methyl-tridecanoyl, iso-C14) -> CDP-1,2-diisotetradecanoylglycerol (12-methyl-tridecanoyl, iso-C14) + Diphosphate  (cytosol)
   Genes: SAG0164_RS23115 or SAG0164_RS14110 or QOR44_RS09075

85. isotetradecanoyl-CDPdiacylglycerolsn-glycerol-3-phosphate 3-phosphatidyltransferase (PGSAI14), EC 2.7.8.5
   CDP-1,2-diisotetradecanoylglycerol (12-methyl-tridecanoyl, iso-C14) + Glycerol 3-phosphate -> CMP + H+ + Phosphatidylglycerophosphate (12-methyltridecanoyl, iso-C14)  (cytosol)
   Genes: SAG0164_RS19195 or WP_000239225.1

86. isotetradecanoyl-Phosphatidylglycerophosphate phosphohydrolase (PGPPI14), EC 3.1.3.27
   H2O + Phosphatidylglycerophosphate (12-methyltridecanoyl, iso-C14) -> Phosphatidylglycerol (12-methyltridecanoyl, iso-C14) + phosphate  (cytosol)
   Genes: SAG0164_RS22480

87. isopentadecanoyl-glycerol-3-phosphate O-acyltransferase (G3PATI15), EC 2.3.1.15
   Glycerol 3-phosphate + H+ + fa3coa,Iso-C15:0 CoA Isopentadecanoyl-CoA -> 1-isopentadecanoyl-sn-glycerol 3-phosphate (13-methyl-tetradecanoyl, iso-C15) + CoA  (cytosol)
   Genes: WP_001021318.1 or (SAG0164_RS18565 and SAG0164_RS20485)

88. isopentadecanoyl-1-acylglycerol-3-phosphate O-acyltransferase (ACOAAGPATI15), EC 2.3.1.51
   1-isopentadecanoyl-sn-glycerol 3-phosphate (13-methyl-tetradecanoyl, iso-C15) + fa3coa,Iso-C15:0 CoA Isopentadecanoyl-CoA -> CoA + H+ + 1,2-diisopentadecanoyl-sn-glycerol 3-phosphate (13-methyl-tetradecanoyl, iso-C15)  (cytosol)
   Genes: SAG0164_RS15245

89. isopentadecanoyl-phosphatidate cytidylyltransferase (DASYNI15), EC 2.7.7.41
   CTP + H+ + 1,2-diisopentadecanoyl-sn-glycerol 3-phosphate (13-methyl-tetradecanoyl, iso-C15) -> CDP-1,2-diisopentadecanoylglycerol (13-methyl-tetradecanoyl, iso-C15) + Diphosphate  (cytosol)
   Genes: SAG0164_RS14110 or QOR44_RS09075 or SAG0164_RS23115

90. isopentadecanoyl-CDPdiacylglycerolsn-glycerol-3-phosphate 3-phosphatidyltransferase (PGSAI15), EC 2.7.8.5
   CDP-1,2-diisopentadecanoylglycerol (13-methyl-tetradecanoyl, iso-C15) + Glycerol 3-phosphate -> CMP + H+ + Phosphatidylglycerophosphate (13-methyltetradecanoyl, iso-C15)  (cytosol)
   Genes: SAG0164_RS19195 or WP_000239225.1

91. isopentadecanoyl-Phosphatidylglycerophosphate phosphohydrolase (PGPPI15), EC 3.1.3.27
   H2O + Phosphatidylglycerophosphate (13-methyltetradecanoyl, iso-C15) -> Phosphatidylglycerol (13-methyltetradecanoyl, iso-C15) + phosphate  (cytosol)
   Genes: SAG0164_RS22480

92. isohexadecanoyl-glycerol-3-phosphate O-acyltransferase (G3PATI16), EC 2.3.1.15
   Glycerol 3-phosphate + H+ + fa6coa,Iso-C16:0 CoA Isohexadecanoyl-CoA -> 1-isohexadecanoyl-sn-glycerol 3-phosphate (14-methyl-pentadecanoyl, iso-C16) + CoA  (cytosol)
   Genes: WP_001021318.1 or (SAG0164_RS18565 and SAG0164_RS20485)

93. isohexadecanoyl-1-acylglycerol-3-phosphate O-acyltransferase (ACOAAGPATI16), EC 2.3.1.51
   1-isohexadecanoyl-sn-glycerol 3-phosphate (14-methyl-pentadecanoyl, iso-C16) + fa6coa,Iso-C16:0 CoA Isohexadecanoyl-CoA -> CoA + H+ + 1,2-diisohexadecanoyl-sn-glycerol 3-phosphate (14-methyl-pentadecanoyl, iso-C16)  (cytosol)
   Genes: SAG0164_RS15245

94. isohexadecanoyl-phosphatidate cytidylyltransferase (DASYNI16), EC 2.7.7.41
   CTP + H+ + 1,2-diisohexadecanoyl-sn-glycerol 3-phosphate (14-methyl-pentadecanoyl, iso-C16) -> CDP-1,2-diisohexadecanoylglycerol (14-methyl-pentadecanoyl, iso-C16) + Diphosphate  (cytosol)
   Genes: SAG0164_RS14110 or QOR44_RS09075 or SAG0164_RS23115

95. isohexadecanoyl-CDPdiacylglycerolsn-glycerol-3-phosphate 3-phosphatidyltransferase (PGSAI16), EC 2.7.8.5
   CDP-1,2-diisohexadecanoylglycerol (14-methyl-pentadecanoyl, iso-C16) + Glycerol 3-phosphate -> CMP + H+ + Phosphatidylglycerophosphate (14-methylpentadecanoyl, iso-C16)  (cytosol)
   Genes: WP_000239225.1 or SAG0164_RS19195

96. isohexadecanoyl-Phosphatidylglycerophosphate phosphohydrolase (PGPPI16), EC 3.1.3.27
   H2O + Phosphatidylglycerophosphate (14-methylpentadecanoyl, iso-C16) -> Phosphatidylglycerol (14-methylpentadecanoyl, iso-C16) + phosphate  (cytosol)
   Genes: SAG0164_RS22480

97. isoheptadecanoyl-glycerol-3-phosphate O-acyltransferase (G3PATI17), EC 2.3.1.15
   Glycerol 3-phosphate + fa11coa, Iso-C17:0 CoA Isoheptadecanoyl-CoA -> 1-isoheptadecanoyl-sn-glycerol 3-phosphate (15-methyl-hexadecanoyl, iso-C17) + CoA  (cytosol)
   Genes: WP_001021318.1 or (SAG0164_RS20485 and SAG0164_RS18565)

98. isoheptadecanoyl-1-acylglycerol-3-phosphate O-acyltransferase (ACOAAGPATI17), EC 2.3.1.51
   1-isoheptadecanoyl-sn-glycerol 3-phosphate (15-methyl-hexadecanoyl, iso-C17) + fa11coa, Iso-C17:0 CoA Isoheptadecanoyl-CoA -> CoA + 1,2-diisoheptadecanoyl-sn-glycerol 3-phosphate (15-methyl-hexadecanoyl, iso-C17)  (cytosol)
   Genes: SAG0164_RS15245

99. isoheptadecanoyl-phosphatidate cytidylyltransferase (DASYNI17), EC 2.7.7.41
   CTP + H+ + 1,2-diisoheptadecanoyl-sn-glycerol 3-phosphate (15-methyl-hexadecanoyl, iso-C17) -> CDP-1,2-diisoheptadecanoylglycerol (15-methyl-hexadecanoyl, iso-C17) + Diphosphate  (cytosol)
   Genes: SAG0164_RS14110 or QOR44_RS09075 or SAG0164_RS23115

100. isoheptadecanoyl-CDPdiacylglycerolsn-glycerol-3-phosphate 3-phosphatidyltransferase (PGSAI17), EC 2.7.8.5
   CDP-1,2-diisoheptadecanoylglycerol (15-methyl-hexadecanoyl, iso-C17) + Glycerol 3-phosphate -> CMP + H+ + Phosphatidylglycerophosphate (15-methyl-hexadecanoyl, iso-C17)  (cytosol)
   Genes: WP_000239225.1 or SAG0164_RS19195

101. isoheptadecanoyl-Phosphatidylglycerophosphate phosphohydrolase (PGPPI17), EC 3.1.3.27
   H2O + Phosphatidylglycerophosphate (15-methyl-hexadecanoyl, iso-C17) -> Phosphatidylglycerol (15-methyl-hexadecanoyl, iso-C17) + phosphate  (cytosol)
   Genes: SAG0164_RS22480

102. isoheptadecanoyl-CDPdiacylglycerol-serine O-phosphatidyltransferase (PSSAI17), EC 2.7.8.8
   CDP-1,2-diisoheptadecanoylglycerol (15-methyl-hexadecanoyl, iso-C17) + L-serine -> CMP + H+ + Phosphatidylserine (15-methyl-hexadecanoyl, iso-C17)  (cytosol)

103. isoheptadecanoyl-phosphatidylserine decarboxylase (PSDI17), EC 4.1.1.65
   H+ + Phosphatidylserine (15-methyl-hexadecanoyl, iso-C17) -> CO2 + Phosphatidylethanolamine (15-methyl-hexadecanoyl, iso-C17)  (cytosol)

104. isoheptadecanoyl-phosphatidic acid phosphatase (PAI17P), EC 3.1.3.4
   H2O + 1,2-diisoheptadecanoyl-sn-glycerol 3-phosphate (15-methyl-hexadecanoyl, iso-C17) -> 1,2-Diisoheptadecanoyl-sn-glycerol + phosphate  (cytosol)

105. isoheptadecanoyl-Diacylglycerol kinase (IHDGK), EC 2.7.1.107
   1,2-Diisoheptadecanoyl-sn-glycerol + ATP -> ADP + H+ + 1,2-diisoheptadecanoyl-sn-glycerol 3-phosphate (15-methyl-hexadecanoyl, iso-C17)  (cytosol)
   Genes: WP_000833755.1 or WP_000744285.1 or SAG0164_RS21305

106. glycerol-3-phosphate cytidylyltransferase (G3PCT), EC 2.7.7.39
   CTP + Glycerol 3-phosphate + H+ -> CDPglycerol + Diphosphate  (cytosol)

107. Glycerol-3-Phosphate Dehydrogenase (NAD) (G3PD1), EC 1.1.1.94
   Glycerol 3-phosphate + NAD+ <-> Dihydroxyacetone phosphate + H+ + NADH  (cytosol)
   Genes: SAG0164_RS19710 or SAG0164_RS19710

108. Alkaline Phosphatase (ALKP), EC 3.1.3.1
   Dihydroxyacetone phosphate + H2O -> glycerone + phosphate  (cytosol)
   Genes: WP_000721263.1

109. glycerol-3-phosphate dehydrogenase (NADP) (G3PD2), EC 1.1.1.94
   Glycerol 3-phosphate + NADP+ -> Dihydroxyacetone phosphate + H+ + NADPH  (cytosol)
   Genes: SAG0164_RS19710 or SAG0164_RS19710

110. glycerol 3 phosphate oxidase (G3PO), EC 1.1.3.21
   Glycerol 3-phosphate + O2 -> Dihydroxyacetone phosphate + Hydrogen peroxide  (cytosol)
   Genes: SAG0164_RS18400 or WP_000396087.1

111. apolipoprotein N acyl transferase (APAT), EC 2.3.1.-
   Acetyl-CoA + H2O + 2,3,4,5-Tetrahydrodipicolinate <-> N Acetyl L 2 amino 6 oxopimelate + CoA  (cytosol)
   Genes: 1154879.3.1088.peg

112. CTP:D-fructose-6-phosphate 1-phosphotransferase (CTPF6PT)
   CTP + D-Fructose 6-phosphate <-> CDP + D-Fructose 1,6-bisphosphate + H+  (cytosol)
   Genes: SAG0164_RS18740

113. diacylglycerol kinase (n-C12:0) (DAGK120), EC 2.7.1.107
   1,2-Diacyl-sn-glycerol (didodecanoyl, n-C12:0) + ATP -> ADP + H+ + 1,2-didodecanoyl-sn-glycerol 3-phosphate  (cytosol)
   Genes: WP_000833755.1 or WP_000744285.1 or SAG0164_RS21305

114. diacylglycerol kinase (n-C14:0) (DAGK140), EC 2.7.1.107
   1,2-Diacyl-sn-glycerol (ditetradecanoyl, n-C14:0) + ATP -> ADP + H+ + 1,2-ditetradecanoyl-sn-glycerol 3-phosphate  (cytosol)
   Genes: WP_000833755.1 or WP_000744285.1 or SAG0164_RS21305

115. diacylglycerol kinase (n-C14:1) (DAGK141), EC 2.7.1.107
   1,2-Diacyl-sn-glycerol (ditetradec-7-enoyl, n-C14:1) + ATP -> ADP + H+ + 1,2-ditetradec-7-enoyl-sn-glycerol 3-phosphate  (cytosol)
   Genes: WP_000833755.1 or WP_000744285.1 or SAG0164_RS21305

116. diacylglycerol kinase (n-C16:0) (DAGK160), EC 2.7.1.107
   1,2-Diacyl-sn-glycerol (dihexadecanoyl, n-C16:0) + ATP -> ADP + H+ + 1,2-dihexadecanoyl-sn-glycerol 3-phosphate  (cytosol)
   Genes: SAG0164_RS21305 or WP_000744285.1 or WP_000833755.1

117. diacylglycerol kinase (n-C16:1) (DAGK161), EC 2.7.1.107
   1,2-Diacyl-sn-glycerol (dihexadec-9-enoyl, n-C16:1) + ATP -> ADP + H+ + 1,2-dihexadec-9-enoyl-sn-glycerol 3-phosphate  (cytosol)
   Genes: WP_000833755.1 or WP_000744285.1 or SAG0164_RS21305

118. diacylglycerol kinase (n-C18:1) (DAGK181), EC 2.7.1.107
   1,2-Diacyl-sn-glycerol (dioctadec-11-enoyl, n-C18:1) + ATP -> ADP + H+ + 1,2-dioctadec-11-enoyl-sn-glycerol 3-phosphate  (cytosol)
   Genes: WP_000833755.1 or SAG0164_RS21305 or WP_000744285.1

119. Ethanolamine-Phosphate Cytidylyltransferase (EPCTX), EC 2.7.7.14
   (2-Aminoethyl)phosphonate + CTP + H+ -> CMP-2-aminoethylphosphonate + Diphosphate  (cytosol)
   Genes: SAG0164_RS20265

120. Glycerophosphodiester Phosphodiesterase (Glycerophosphocholine) (GPDDA1), EC 3.1.4.2, 3.1.4.46
   sn-Glycero-3-phosphocholine + H2O -> Choline + Glycerol 3-phosphate + H+  (cytosol)
   Genes: SAG0164_RS17505 or WP_000942622.1

121. Choline dehydrogenase (NADP) (CHOLDH)
   Choline + NADP+ <-> betaine aldehyde + H+ + NADPH  (cytosol)
   Genes: WP_001200714.1 or SAG0164_RS19540 or SAG0164_RS19545

122. Choline Kinase (CHOLK), EC 2.7.1.32
   ATP + Choline -> ADP + choline phosphate(1-) + H+  (cytosol)
   Genes: SAG0164_RS14840 or WP_000659714.1

123. Glycerophosphodiester phosphodiesterase (Glycerophosphoethanolamine) (GPDDA2), EC 3.1.4.46
   sn-Glycero-3-phosphoethanolamine + H2O -> Ethanolamine + Glycerol 3-phosphate + H+  (cytosol)
   Genes: SAG0164_RS17505 or WP_000942622.1

124. Glycerophosphodiester phosphodiesterase (Glycerophosphoglycerol) (GPDDA4), EC 3.1.4.46
   Glycerophosphoglycerol + H2O -> Glycerol 3-phosphate + Glycerol + H+  (cytosol)
   Genes: WP_000942622.1 or SAG0164_RS17505

125. anteisopentadecanoyl-Diacylglycerol kinase (IAPDGK), EC 2.7.1.107
   1,2-Dianteisopentadecanoyl-sn-glycerol + ATP -> ADP + H+ + 1,2-dianteisopentadecanoyl-sn-glycerol 3-phosphate (12-methyl-tetradecanoyl, anteiso-C15)  (cytosol)
   Genes: WP_000833755.1 or WP_000744285.1 or SAG0164_RS21305

126. isohexadecanoyl-Diacylglycerol kinase (IHXDGK), EC 2.7.1.107
   1,2-Diisohexadecanoyl-sn-glycerol + ATP -> ADP + H+ + 1,2-diisohexadecanoyl-sn-glycerol 3-phosphate (14-methyl-pentadecanoyl, iso-C16)  (cytosol)
   Genes: WP_000744285.1 or SAG0164_RS21305 or WP_000833755.1

127. isopentadecanoyl-Diacylglycerol kinase (IPDGK), EC 2.7.1.107
   1,2-Diisopentadecanoyl-sn-glycerol + ATP -> ADP + H+ + 1,2-diisopentadecanoyl-sn-glycerol 3-phosphate (13-methyl-tetradecanoyl, iso-C15)  (cytosol)
   Genes: SAG0164_RS21305 or WP_000744285.1 or WP_000833755.1

128. isotetradecanoyl-Diacylglycerol kinase (ITDGK), EC 2.7.1.107
   1,2-Diisotetradecanoyl-sn-glycerol + ATP -> ADP + H+ + 1,2-diisotetradecanoyl-sn-glycerol 3-phosphate (12-methyl-tridecanoyl, iso-C14)  (cytosol)
   Genes: SAG0164_RS21305 or WP_000744285.1 or WP_000833755.1

129. Lysolecithin 2,3-acylmutase (LPCHOL23AM)
   2-Acyl-Sn-Glycero-3-Phosphocholine <-> lysophosphatidylcholine  (cytosol)
   Genes: glmM or SAG0164_RS16080

130. CTP:N-methylethanolamine-phosphate cytidylyltransferase (MEAPCT)
   N-methylethanolaminium phosphate(1-) + CTP + H+ <-> CDP-N-methylethanolamine + Diphosphate  (cytosol)
   Genes: WP_001865311.1 or SAG0164_RS23605

131. Phosphoethanolamine Cytidyltransferase (PETHCT), EC 2.7.7.14
   CTP + O-phosphonatoethanaminium(1-) + H+ -> CDP-ethanolamine(1-) + Diphosphate  (cytosol)
   Genes: SAG0164_RS20265

132. Alkyl Acylglycerol Phosphoethanolamine Transferase (AGLPET)
   1-alkyl 2-acylglycerol + CDP-ethanolamine(1-) + H+ -> 1-alkyl 2-acylglycerol 3-phosphoethanolamine + CMP + H2O  (cytosol)
   Genes: WP_000480027.1 or SAG0164_RS18330

Genes: SAG0164_RS14290, WP_001044784.1, SAG0164_RS15245, WP_000480027.1, SAG0164_RS18330, WP_000721263.1, 1154879.3.1088.peg, WP_001200714.1, SAG0164_RS19540, SAG0164_RS19545, SAG0164_RS14840, WP_000659714.1, SAG0164_RS18140, SAG0164_RS18740, WP_000833755.1, WP_000744285.1, SAG0164_RS21305, SAG0164_RS23115, QOR44_RS09075, SAG0164_RS14110, SAG0164_RS20265, WP_001021318.1, SAG0164_RS20485, SAG0164_RS18565, SAG0164_RS19710, SAG0164_RS18400, WP_000396087.1, QOR44_RS01865, SAG0164_RS13195, SAG0164_RS21055, QOR44_RS09470, glpK, SAG0164_RS18405, SAG0164_RS17505, WP_000942622.1, glmM, SAG0164_RS16080, WP_001865311.1, SAG0164_RS23605, SAG0164_RS22480, WP_000239225.1, SAG0164_RS19195